One subsystem of Path2Models BMID000000142295, a genome-scale metabolic model of Helicobacter cetorum (strain ATCC BAA-429 / MIT 00-7128): 9 reactions and 5 genes.
The model assigns no subsystems; reactions are grouped by the KEGG pathway of their KEGG reaction, so a group may be only a fragment of its pathway. Arrows are two-way because the pipeline did not curate directions.

reaction | equation | compartment | EC | gene rule | PMID
4-hydroxy-3-polyprenylbenzoate carboxy-lyase | H(+) + 4-Hydroxy-3-polyprenylbenzoate <-> CO(2) + 2-Polyprenylphenol | intracellular | 4.1.1.- | HCW_01575 or HCW_07910 | -
3-octaprenyl-4-hydroxybenzoate carboxy-lyase | H(+) + 4-hydroxy-3-octaprenylbenzoate <-> CO(2) + 2-octaprenylphenol | intracellular | 4.1.1.- | HCW_01575 or HCW_07910 | -
R06859 | H(+) + Phylloquinone + S-adenosyl-L-homocysteine <-> S-adenosyl-L-methionine + demethylphylloquinone | intracellular | 2.1.1.163 | HCW_01540 | -
S-adenosyl-L-methione:demethylmenaquinone methyltransferase | H(+) + S-adenosyl-L-homocysteine + Menaquinone <-> S-adenosyl-L-methionine + 2-Demethylmenaquinone | intracellular | 2.1.1.163 | HCW_01540 | -
R08774 | S-adenosyl-L-homocysteine + 2-Polyprenyl-3-methyl-6-methoxy-1,4-benzoquinone <-> S-adenosyl-L-methionine + 2-Polyprenyl-6-methoxy-1,4-benzoquinone | intracellular | 2.1.1.201 | HCW_01540 | -
methyltransferase | H(+) + S-adenosyl-L-homocysteine + 2-Octaprenyl-3-methyl-6-methoxy-1,4-benzoquinone <-> S-adenosyl-L-methionine + 6-methoxy-2-octaprenyl-1,4-benzoquinone | intracellular | 2.1.1.163, 2.1.1.201 | HCW_01540 | -
L-tyrosine:2-oxoglutarate aminotransferase | 2-oxoglutarate + L-tyrosine zwitterion <-> 3-(4-hydroxyphenyl)pyruvate + L-glutamate | intracellular | 2.6.1.1, 2.6.1.5, 2.6.1.57, 2.6.1.9 | HCW_05690 | -
Polyisopentenylpyrolinate:4-hydroxybenzoate nonaprenyltransferase | H(+) + diphosphate(3-) + 4-Hydroxy-3-polyprenylbenzoate <-> 4-hydroxybenzoate + all-trans-Polyprenyl diphosphate | intracellular | 2.5.1.-, 2.5.1.39 | HCW_00985 | -
all-trans-octaprenyl-diphosphate:4-hydroxybenzoate 3-octaprenyltransferase | 4-hydroxybenzoate + all-trans-Octaprenyl diphosphate <-> diphosphate(3-) + 4-hydroxy-3-octaprenylbenzoate | intracellular | 2.5.1.-, 2.5.1.39 | HCW_00985 | -

Subsystem: Ubiquinone and other terpenoid-quinone biosynthesis